Thiamine metabolism in an organism or community that the file does not name
Subsystem of allOutput (diCenzo-GC/S_meliloti_pSymA_swapping), a genome-scale metabolic model of an organism or community that the file does not name. It holds 7 reactions and 10 genes.
The model file names no subsystems; reactions are grouped by the subsystem or pathway that their identifiers have in BiGG, VMH, KEGG or MetaCyc, so a group may be only a fragment of its pathway.

1. ATP:thiamin pyrophosphotransferase (rxn00440_c0), EC 2.7.6.2
   ATP + Thiamin <-> TPP + AMP  (cytosol)
   Genes: Annotation_Ak83.CDS.14056

2. ATP:4-amino-5-hydroxymethyl-2-methylpyrimidine 5-phosphotransferase (rxn02484_c0), EC 2.7.1.49
   ATP + Toxopyrimidine <-> ADP + 4-Amino-5-phosphomethyl-2-methylpyrimidine  (cytosol)
   Genes: Annotation_Ak83.CDS.10106

3. ATP:4-amino-2-methyl-5-phosphomethylpyrimidine phosphotransferase (rxn03108_c0), EC 2.7.4.7
   ATP + 4-Amino-5-phosphomethyl-2-methylpyrimidine <-> ADP + 4-Amino-2-methyl-5-diphosphomethylpyrimidine  (cytosol)
   Genes: Annotation_Ak83.CDS.10106

4. 2-Methyl-4-amino-5-hydroxymethylpyrimidine-diphosphate:4-methyl-5- (rxn02305_c0), EC 2.5.1.3
   H+ + 4-Methyl-5--2-phosphoethyl-thiazole + 4-Amino-2-methyl-5-diphosphomethylpyrimidine <-> PPi + Thiamine phosphate  (cytosol)
   Genes: (Annotation_Ak83.CDS.13643 or Annotation_Ak83.CDS.9691) or (Annotation_Ak83.CDS.8217)

5. ATP:thiamin-phosphate phosphotransferase (rxn00438_c0), EC 2.7.4.16
   ATP + Thiamine phosphate -> TPP + ADP  (cytosol)
   Genes: unknown gene

6. 1-Deoxy-D-xylulose-5-phosphate pyruvate-lyase (carboxylating) (rxn03909_c0), EC 2.2.1.7
   H+ + Pyruvate + Glyceraldehyde3-phosphate -> CO2 + 1-deoxy-D-xylulose5-phosphate  (cytosol)
   Genes: Annotation_Ak83.CDS.11404

7. glycine oxidase (rxn07295_c0), EC 1.4.3.19
   Glycine -> 3 H+ + Iminoglycine  (cytosol)
   Genes: (Annotation_Ak83.CDS.10026 or Annotation_Ak83.CDS.9694) or (Annotation_Ak83.CDS.8224 or Annotation_Ak83.CDS.8225)

Genes: Annotation_Ak83.CDS.14056, Annotation_Ak83.CDS.13643, Annotation_Ak83.CDS.9691, Annotation_Ak83.CDS.8217, Annotation_Ak83.CDS.10106, Annotation_Ak83.CDS.11404, Annotation_Ak83.CDS.10026, Annotation_Ak83.CDS.9694, Annotation_Ak83.CDS.8224, Annotation_Ak83.CDS.8225